A KEGG organism pathway
Organism: Thermodesulfobium acidiphilum (Prokaryotes > Bacteria > Thermodesulfobiota > Thermodesulfobium)
The steps and any description are KEGG's general ones. This genome's genes are matched to them by orthology.
Only part of this genome's gene assignments is listed here.

Reaction sequence 1 (genes listed for only part of it)
1. CO2 + D-Ribulose 1,5-bisphosphate => 3-Phospho-D-glycerate. D-Ribulose 1,5-bisphosphate + CO2 + H2O <=> 2 3-Phospho-D-glycerate (R00024, EC 4.1.1.39). Catalysed by ribulose-bisphosphate carboxylase large chain: TDSAC_0401.
2. 3-Phospho-D-glycerate <=> 3-Phospho-D-glyceroyl phosphate. ATP + 3-Phospho-D-glycerate <=> ADP + 3-Phospho-D-glyceroyl phosphate (R01512, EC 2.7.2.3). Catalysed by phosphoglycerate kinase: TDSAC_0406, TDSAC_1599.
3. 3-Phospho-D-glyceroyl phosphate <=> D-Glyceraldehyde 3-phosphate. D-Glyceraldehyde 3-phosphate + Orthophosphate + NAD+ <=> 3-Phospho-D-glyceroyl phosphate + NADH + H+ (R01061, EC 1.2.1.12). Catalysed by glyceraldehyde 3-phosphate dehydrogenase (phosphorylating): TDSAC_0405, TDSAC_1598.
4. D-Glyceraldehyde 3-phosphate <=> Glycerone phosphate (R01015, EC 5.3.1.1). Catalysed by triosephosphate isomerase (TIM): TDSAC_1600.
5. D-Glyceraldehyde 3-phosphate + Glycerone phosphate <=> D-Fructose 1,6-bisphosphate. D-Fructose 1,6-bisphosphate <=> Glycerone phosphate + D-Glyceraldehyde 3-phosphate (R01068, EC 4.1.2.13). Catalysed by fructose 1,6-bisphosphate aldolase/phosphatase: TDSAC_0449; fructose-bisphosphate aldolase, class II: TDSAC_1156.
6. D-Fructose 1,6-bisphosphate => D-Fructose 6-phosphate. D-Fructose 1,6-bisphosphate + H2O <=> D-Fructose 6-phosphate + Orthophosphate (R00762, EC 3.1.3.11). Catalysed by fructose 1,6-bisphosphate aldolase/phosphatase: TDSAC_0449; fructose-1,6-bisphosphatase I: TDSAC_0407, TDSAC_1155.
7. D-Fructose 6-phosphate + D-Glyceraldehyde 3-phosphate <=> D-Erythrose 4-phosphate + D-Xylulose 5-phosphate (R01067, EC 2.2.1.1). Catalysed by transketolase: TDSAC_0403, TDSAC_0404, TDSAC_0738, TDSAC_0739.
8. D-Erythrose 4-phosphate + Glycerone phosphate => Sedoheptulose 1,7-bisphosphate. Sedoheptulose 1,7-bisphosphate <=> Glycerone phosphate + D-Erythrose 4-phosphate (R01829, EC 4.1.2.13). Catalysed by fructose-bisphosphate aldolase, class II: TDSAC_1156.
9. From the product of step 7: D-Erythrose 4-phosphate + D-Fructose 6-phosphate <=> Sedoheptulose 7-phosphate + D-Glyceraldehyde 3-phosphate. Sedoheptulose 7-phosphate + D-Glyceraldehyde 3-phosphate <=> D-Erythrose 4-phosphate + D-Fructose 6-phosphate (R08575, EC 2.2.1.2). Catalysed by transaldolase: TDSAC_0400, TDSAC_1154.
10. From the product of step 8: Sedoheptulose 1,7-bisphosphate => Sedoheptulose 7-phosphate. Reaction R01845.
11. Sedoheptulose 7-phosphate + D-Glyceraldehyde 3-phosphate <=> D-Ribose 5-phosphate + D-Xylulose 5-phosphate (R01641, EC 2.2.1.1). Catalysed by transketolase: TDSAC_0403, TDSAC_0404, TDSAC_0738, TDSAC_0739.
12. D-Ribose 5-phosphate <=> D-Ribulose 5-phosphate (R01056, EC 5.3.1.6). Catalysed by ribose 5-phosphate isomerase B: TDSAC_0408.
13. From the product of step 11: D-Xylulose 5-phosphate <=> D-Ribulose 5-phosphate. D-Ribulose 5-phosphate <=> D-Xylulose 5-phosphate (R01529, EC 5.1.3.1). Catalysed by ribulose-phosphate 3-epimerase: TDSAC_0409.
14. D-Ribulose 5-phosphate => D-Ribulose 1,5-bisphosphate. ATP + D-Ribulose 5-phosphate <=> ADP + D-Ribulose 1,5-bisphosphate (R01523, EC 2.7.1.19). Catalysed by phosphoribulokinase: TDSAC_0402.

Reaction sequence 2
1. Glycerone phosphate <=> D-Glyceraldehyde 3-phosphate. Reaction R01015 (TDSAC_1600), as in step 4 of reaction sequence 1.
2. D-Glyceraldehyde 3-phosphate <=> 3-Phospho-D-glyceroyl phosphate. Reaction R01061 (TDSAC_0405, TDSAC_1598), as in step 3 of reaction sequence 1.
3. 3-Phospho-D-glyceroyl phosphate <=> 3-Phospho-D-glycerate. Reaction R01512 (TDSAC_0406, TDSAC_1599), as in step 2 of reaction sequence 1.
4. 3-Phospho-D-glycerate <=> 2-Phospho-D-glycerate. 2-Phospho-D-glycerate <=> 3-Phospho-D-glycerate (R01518, EC 5.4.2.12). Catalysed by 2,3-bisphosphoglycerate-independent phosphoglycerate mutase: TDSAC_1601; 2,3-bisphosphoglycerate-independent phosphoglycerate mutase: TDSAC_0218.
5. 2-Phospho-D-glycerate <=> Phosphoenolpyruvate. 2-Phospho-D-glycerate <=> Phosphoenolpyruvate + H2O (R00658, EC 4.2.1.11). Catalysed by enolase 1/2/3: TDSAC_1248.
6. Phosphoenolpyruvate => Pyruvate. ATP + Pyruvate <=> ADP + Phosphoenolpyruvate (R00200, EC 2.7.1.40). Catalysed by pyruvate kinase: TDSAC_1194.

Reaction sequence 3
1. Glycine + Lipoylprotein <=> [Protein]-S8-aminomethyldihydrolipoyllysine + CO2 (R03425, EC 1.4.4.2). Catalysed by glycine cleavage system P protein (glycine dehydrogenase) subunit 1: TDSAC_1125; glycine cleavage system P protein (glycine dehydrogenase) subunit 2: TDSAC_1124.
2. [Protein]-S8-aminomethyldihydrolipoyllysine + Tetrahydrofolate <=> Dihydrolipoylprotein + 5,10-Methylenetetrahydrofolate + Ammonia (R04125, EC 2.1.2.10). Catalysed by glycine cleavage system T protein (aminomethyltransferase): TDSAC_1127.
3. Dihydrolipoylprotein => Lipoylprotein. Dihydrolipoylprotein + NAD+ <=> Lipoylprotein + NADH + H+ (R03815, EC 1.8.1.4). Catalysed by dihydrolipoyl dehydrogenase: TDSAC_1121.
4. From the substrate of step 2: Glycine + Tetrahydrofolate => Ammonia + 5,10-Methylenetetrahydrofolate. Glycine + Tetrahydrofolate + NAD+ <=> 5,10-Methylenetetrahydrofolate + Ammonia + CO2 + NADH + H+ (R01221, EC 1.4.1.27). Catalysed by glycine cleavage system P protein (glycine dehydrogenase) subunit 1: TDSAC_1125; glycine cleavage system P protein (glycine dehydrogenase) subunit 2: TDSAC_1124; dihydrolipoyl dehydrogenase: TDSAC_1121; glycine cleavage system T protein (aminomethyltransferase): TDSAC_1127; glycine cleavage system H protein: TDSAC_1126.

Reaction sequence 4
1. L-Serine => O-Acetyl-L-serine. L-Serine + Acetyl-CoA <=> O-Acetyl-L-serine + CoA (R00586, EC 2.3.1.30). Catalysed by serine O-acetyltransferase: TDSAC_0704.
2. O-Acetyl-L-serine + Hydrogen sulfide => L-Cysteine. O-Acetyl-L-serine + Hydrogen sulfide <=> L-Cysteine + Acetate (R00897, EC 2.5.1.47). Catalysed by cysteine synthase: TDSAC_1395.

Reaction sequence 5 (genes listed for only part of it)
1. alpha-D-Glucose => alpha-D-Glucose 6-phosphate. ATP + alpha-D-Glucose <=> ADP + alpha-D-Glucose 6-phosphate (R01786, EC 2.7.1.2). Catalysed by glucokinase: TDSAC_1376.
2. alpha-D-Glucose 6-phosphate <=> D-Fructose 6-phosphate (R13199, EC 5.3.1.9). Catalysed by glucose/mannose-6-phosphate isomerase: TDSAC_0728.
3. D-Fructose 6-phosphate => D-Fructose 1,6-bisphosphate. Reaction R00756 or R05805.
4. D-Fructose 1,6-bisphosphate <=> Glycerone phosphate + D-Glyceraldehyde 3-phosphate. Reaction R01068 (TDSAC_0449, TDSAC_1156), as in step 5 of reaction sequence 1.
5. Glycerone phosphate <=> D-Glyceraldehyde 3-phosphate. Reaction R01015 (TDSAC_1600), as in step 4 of reaction sequence 1.
6. D-Glyceraldehyde 3-phosphate <=> 3-Phospho-D-glyceroyl phosphate. Reaction R01061 (TDSAC_0405, TDSAC_1598), as in step 3 of reaction sequence 1.
7. 3-Phospho-D-glyceroyl phosphate <=> 3-Phospho-D-glycerate. Reaction R01512 (TDSAC_0406, TDSAC_1599), as in step 2 of reaction sequence 1.
8. 3-Phospho-D-glycerate <=> 2-Phospho-D-glycerate. Reaction R01518 (TDSAC_1601, TDSAC_0218), as in step 4 of reaction sequence 2.
9. 2-Phospho-D-glycerate <=> Phosphoenolpyruvate. Reaction R00658 (TDSAC_1248), as in step 5 of reaction sequence 2.
10. Phosphoenolpyruvate => Pyruvate. Reaction R00200 (TDSAC_1194), as in step 6 of reaction sequence 2.

Reaction sequence 6 (genes listed for only part of it)
1. Acetyl-CoA <=> Pyruvate. 2 Reduced ferredoxin + Acetyl-CoA + CO2 + 2 H+ <=> 2 Oxidized ferredoxin + Pyruvate + CoA (R01196, EC 1.2.7.1, 1.2.7.11). Catalysed by pyruvate ferredoxin oxidoreductase alpha subunit: TDSAC_0471; pyruvate ferredoxin oxidoreductase beta subunit: TDSAC_0472; pyruvate ferredoxin oxidoreductase delta subunit: TDSAC_0470; pyruvate ferredoxin oxidoreductase gamma subunit: TDSAC_0469; 2-oxoglutarate/2-oxoacid ferredoxin oxidoreductase subunit alpha: TDSAC_0340, TDSAC_0766, TDSAC_0965; 2-oxoglutarate/2-oxoacid ferredoxin oxidoreductase subunit beta: TDSAC_0341, TDSAC_0767, TDSAC_0964.
2. Pyruvate => Phosphoenolpyruvate. ATP + Pyruvate + Orthophosphate <=> AMP + Phosphoenolpyruvate + Diphosphate (R00206, EC 2.7.9.1). Catalysed by pyruvate, orthophosphate dikinase: TDSAC_1469.
3. Phosphoenolpyruvate => Oxaloacetate. Reaction R00345.
* Alternative to steps 2-3: Pyruvate => Oxaloacetate. ATP + Pyruvate + HCO3- <=> ADP + Orthophosphate + Oxaloacetate (R00344, EC 6.4.1.1). Catalysed by pyruvate carboxylase: TDSAC_1556.
4. Oxaloacetate <=> (S)-Malate. Reaction R00342.
5. (S)-Malate <=> Fumarate. (S)-Malate <=> Fumarate + H2O (R01082, EC 4.2.1.2). Catalysed by fumarate hydratase subunit alpha: TDSAC_0183; fumarate hydratase subunit beta: TDSAC_1577.
6. Fumarate <=> Succinate. Quinone + Succinate <=> Hydroquinone + Fumarate (R02164, EC 1.3.5.1). Catalysed by succinate dehydrogenase flavoprotein subunit: TDSAC_0180; succinate dehydrogenase iron-sulfur subunit: TDSAC_0181; succinate dehydrogenase cytochrome b subunit: TDSAC_0178.
7. Succinate <=> Succinyl-CoA. ATP + Succinate + CoA <=> ADP + Orthophosphate + Succinyl-CoA (R00405, EC 6.2.1.5). Catalysed by succinyl-CoA synthetase alpha subunit: TDSAC_0770; succinyl-CoA synthetase beta subunit: TDSAC_0769.
8. Succinyl-CoA <=> 2-Oxoglutarate. 2 Reduced ferredoxin + Succinyl-CoA + CO2 + 2 H+ <=> 2 Oxidized ferredoxin + 2-Oxoglutarate + CoA (R01197, EC 1.2.7.11, 1.2.7.3). Catalysed by 2-oxoglutarate/2-oxoacid ferredoxin oxidoreductase subunit alpha: TDSAC_0340, TDSAC_0766, TDSAC_0965; 2-oxoglutarate/2-oxoacid ferredoxin oxidoreductase subunit beta: TDSAC_0341, TDSAC_0767, TDSAC_0964; 2-oxoglutarate ferredoxin oxidoreductase subunit delta: TDSAC_0339, TDSAC_0765; 2-oxoglutarate ferredoxin oxidoreductase subunit gamma: TDSAC_0342, TDSAC_0768.
9. 2-Oxoglutarate <=> Isocitrate. Isocitrate + NADP+ <=> 2-Oxoglutarate + CO2 + NADPH + H+ (R00267, EC 1.1.1.42). Catalysed by isocitrate dehydrogenase: TDSAC_0759.
10. Isocitrate => cis-Aconitate. Reaction R01900.
11. cis-Aconitate => Citrate. Reaction R01325.
12. Citrate => (3S)-Citryl-CoA. Reaction R01322.
13. (3S)-Citryl-CoA => Oxaloacetate + Acetyl-CoA. Reaction R00354.

Reaction sequence 7 (genes listed for only part of it)
1. CO2 <=> CO. CO + H2O + 2 Oxidized ferredoxin <=> CO2 + 2 Reduced ferredoxin + 2 H+ (R07157, EC 1.2.7.4). Catalysed by anaerobic carbon-monoxide dehydrogenase catalytic subunit: TDSAC_0035.
2. From the substrate of step 1: CO2 => Formate. Reaction R00134 or R12754.
3. Formate + Tetrahydrofolate => 10-Formyltetrahydrofolate. Tetrahydrofolate + Formate + ATP <=> ADP + Orthophosphate + 10-Formyltetrahydrofolate (R00943, EC 6.3.4.3). Catalysed by formate--tetrahydrofolate ligase: TDSAC_0846.
4. 10-Formyltetrahydrofolate => 5,10-Methenyltetrahydrofolate. 5,10-Methenyltetrahydrofolate + H2O <=> 10-Formyltetrahydrofolate + H+ (R01655, EC 3.5.4.9). Catalysed by methylenetetrahydrofolate dehydrogenase (NADP+) / methenyltetrahydrofolate cyclohydrolase: TDSAC_0582.
5. 5,10-Methenyltetrahydrofolate => 5,10-Methylenetetrahydrofolate. 5,10-Methylenetetrahydrofolate + NADP+ <=> 5,10-Methenyltetrahydrofolate + NADPH (R01220, EC 1.5.1.5). Catalysed by methylenetetrahydrofolate dehydrogenase (NADP+) / methenyltetrahydrofolate cyclohydrolase: TDSAC_0582.
6. 5,10-Methylenetetrahydrofolate => 5-Methyltetrahydrofolate. 5-Methyltetrahydrofolate + NAD+ <=> 5,10-Methylenetetrahydrofolate + NADH + H+ (R07168, EC 1.5.1.54). Catalysed by methylenetetrahydrofolate reductase (NADH): TDSAC_0353.
7. CO + 5-Methyltetrahydrofolate => Tetrahydrofolate + Acetyl-CoA. Reaction R02289 then R08433 or R10243.

Reaction sequence 8 (genes listed for only part of it)
1. 3-Phospho-D-glycerate => 3-Phosphonooxypyruvate. 3-Phospho-D-glycerate + NAD+ <=> 3-Phosphonooxypyruvate + NADH + H+ (R01513, EC 1.1.1.95). Catalysed by D-3-phosphoglycerate dehydrogenase / 2-oxoglutarate reductase: TDSAC_0511.
2. 3-Phosphonooxypyruvate => O-Phospho-L-serine. Reaction R04173.
3. O-Phospho-L-serine => L-Serine. O-Phospho-L-serine + H2O <=> L-Serine + Orthophosphate (R00582, EC 3.1.3.3). Catalysed by phosphoserine phosphatase: TDSAC_0512.

Further reactions
* Acetyl-CoA => Malonyl-CoA. ATP + Acetyl-CoA + HCO3- <=> ADP + Orthophosphate + Malonyl-CoA (R00742, EC 6.4.1.2). Catalysed by acetyl-CoA carboxylase, biotin carboxylase subunit: TDSAC_0107; acetyl-CoA carboxylase carboxyl transferase subunit alpha: TDSAC_1329; acetyl-CoA carboxylase carboxyl transferase subunit beta: TDSAC_1330; acetyl-CoA carboxylase biotin carboxyl carrier protein: TDSAC_0106.
* Succinate semialdehyde <=> 4-Hydroxybutanoic acid. 4-Hydroxybutanoic acid + NADP+ <=> Succinate semialdehyde + H+ + NADPH (R09281, EC 1.1.1.-). Catalysed by glyoxylate/succinic semialdehyde reductase: TDSAC_0791.
* D-Ribulose 1,5-bisphosphate => 2-Phosphoglycolate + 3-Phospho-D-glycerate. D-Ribulose 1,5-bisphosphate + Oxygen <=> 3-Phospho-D-glycerate + 2-Phosphoglycolate (R03140, EC 4.1.1.39). Catalysed by ribulose-bisphosphate carboxylase large chain: TDSAC_0401.
* Glyoxylate + L-Glutamate => 2-Oxoglutarate + Glycine. Glycine + 2-Oxoglutarate <=> Glyoxylate + L-Glutamate (R00372, EC 2.6.1.44). Catalysed by alanine-glyoxylate transaminase / serine-glyoxylate transaminase / serine-pyruvate transaminase: TDSAC_0255.
* Glyoxylate => Glycine. L-Alanine + Glyoxylate <=> Pyruvate + Glycine (R00369, EC 2.6.1.44). Catalysed by alanine-glyoxylate transaminase / serine-glyoxylate transaminase / serine-pyruvate transaminase: TDSAC_0255.
* Glycine => L-Serine. 5,10-Methylenetetrahydrofolate + Glycine + H2O <=> Tetrahydrofolate + L-Serine (R00945, EC 2.1.2.1). Catalysed by glycine hydroxymethyltransferase: TDSAC_0350.
* L-Serine + Glyoxylate <=> Hydroxypyruvate + Glycine (R00588, EC 2.6.1.45). Catalysed by alanine-glyoxylate transaminase / serine-glyoxylate transaminase / serine-pyruvate transaminase: TDSAC_0255.
* Hydroxypyruvate => D-Glycerate. D-Glycerate + NADP+ <=> Hydroxypyruvate + NADPH + H+ (R01392, EC 1.1.1.79). Catalysed by glyoxylate/succinic semialdehyde reductase: TDSAC_0791.
* (S)-Malate <=> Pyruvate. (S)-Malate + NAD+ <=> Pyruvate + CO2 + NADH + H+ (R00214, EC 1.1.1.38). Catalysed by malate dehydrogenase (oxaloacetate-decarboxylating): TDSAC_0177.
* Coenzyme M 7-mercaptoheptanoylthreonine-phosphate heterodisulfide => Coenzyme B + Coenzyme M. Coenzyme B + Coenzyme M + 2 Oxidized ferredoxin <=> Coenzyme M 7-mercaptoheptanoylthreonine-phosphate heterodisulfide + 2 Reduced ferredoxin + 2 H+ (R11931, EC 1.8.7.3). Catalysed by heterodisulfide reductase subunit A2: TDSAC_0440, TDSAC_0441, TDSAC_1310; heterodisulfide reductase subunit B2: TDSAC_1307; heterodisulfide reductase subunit C2: TDSAC_0438, TDSAC_1308.
* Coenzyme M 7-mercaptoheptanoylthreonine-phosphate heterodisulfide => Coenzyme B + Coenzyme M. Coenzyme B + Coenzyme M + 2 Coenzyme F420 + 2 Reduced ferredoxin + 2 H+ <=> Coenzyme M 7-mercaptoheptanoylthreonine-phosphate heterodisulfide + 2 Reduced coenzyme F420 + 2 Oxidized ferredoxin (R11928, EC 1.8.98.4). Catalysed by heterodisulfide reductase subunit A2: TDSAC_0440, TDSAC_0441, TDSAC_1310; heterodisulfide reductase subunit B2: TDSAC_1307; heterodisulfide reductase subunit C2: TDSAC_0438, TDSAC_1308.
* Coenzyme M 7-mercaptoheptanoylthreonine-phosphate heterodisulfide => Coenzyme B + Coenzyme M. Coenzyme B + Coenzyme M + 2 Reduced ferredoxin + 2 H+ <=> Coenzyme M 7-mercaptoheptanoylthreonine-phosphate heterodisulfide + 2 Oxidized ferredoxin + 2 Hydrogen (R11943, EC 1.8.98.5). Catalysed by heterodisulfide reductase subunit A2: TDSAC_0440, TDSAC_0441, TDSAC_1310; heterodisulfide reductase subunit B2: TDSAC_1307; heterodisulfide reductase subunit C2: TDSAC_0438, TDSAC_1308; F420-non-reducing hydrogenase large subunit: TDSAC_1304; F420-non-reducing hydrogenase iron-sulfur subunit: TDSAC_0442, TDSAC_1306; F420-non-reducing hydrogenase small subunit: TDSAC_1305.
* Coenzyme M 7-mercaptoheptanoylthreonine-phosphate heterodisulfide => Coenzyme B + Coenzyme M. Coenzyme B + Coenzyme M + 2 Reduced ferredoxin + 2 CO2 + 2 H+ <=> Coenzyme M 7-mercaptoheptanoylthreonine-phosphate heterodisulfide + 2 Oxidized ferredoxin + 2 Formate (R11944, EC 1.8.98.6). Catalysed by heterodisulfide reductase subunit A2: TDSAC_0440, TDSAC_0441, TDSAC_1310; heterodisulfide reductase subunit B2: TDSAC_1307; heterodisulfide reductase subunit C2: TDSAC_0438, TDSAC_1308; F420-non-reducing hydrogenase iron-sulfur subunit: TDSAC_0442, TDSAC_1306.
* Acetate => Acetyl-CoA. ATP + Acetate + CoA <=> AMP + Diphosphate + Acetyl-CoA (R00235, EC 6.2.1.1). Catalysed by acetyl-CoA synthetase: TDSAC_0096, TDSAC_0840, TDSAC_1233, TDSAC_1607.
* Oxaloacetate => Phosphoenolpyruvate. ATP + Oxaloacetate <=> ADP + Phosphoenolpyruvate + CO2 (R00341, EC 4.1.1.49). Catalysed by phosphoenolpyruvate carboxykinase (ATP): TDSAC_0453.
* D-Ribose 5-phosphate <=> 5-Phospho-alpha-D-ribose 1-diphosphate. ATP + D-Ribose 5-phosphate <=> AMP + 5-Phospho-alpha-D-ribose 1-diphosphate (R01049, EC 2.7.6.1). Catalysed by ribose-phosphate pyrophosphokinase: TDSAC_0236.
* 2-Oxoglutarate <=> L-Glutamate. L-Glutamate + NADP+ + H2O <=> 2-Oxoglutarate + Ammonia + NADPH + H+ (R00248, EC 1.4.1.3). Catalysed by glutamate dehydrogenase (NAD(P)+): TDSAC_0829.
* D-Glyceraldehyde => D-Glycerate. D-Glyceraldehyde + H2O + Oxidized ferredoxin <=> D-Glycerate + H+ + Reduced ferredoxin (R08571, EC 1.2.7.5). Catalysed by aldehyde:ferredoxin oxidoreductase: TDSAC_0801, TDSAC_0906, TDSAC_1671.
* Pyruvate => Acetyl-CoA. Pyruvate + CoA + NAD+ <=> Acetyl-CoA + CO2 + NADH + H+ (R00209, EC 1.2.1.104). Catalysed by dihydrolipoyl dehydrogenase: TDSAC_1121.
* D-Glyceraldehyde 3-phosphate => 3-Phospho-D-glycerate. D-Glyceraldehyde 3-phosphate + NADP+ + H2O <=> 3-Phospho-D-glycerate + NADPH + H+ (R01058, EC 1.2.1.9). Catalysed by glyceraldehyde-3-phosphate dehydrogenase (NADP+): TDSAC_0980.
* 2-Oxoglutarate => Succinyl-CoA. 2-Oxoglutarate + CoA + NAD+ <=> Succinyl-CoA + CO2 + NADH + H+ (R08549, EC 1.2.1.105). Catalysed by dihydrolipoyl dehydrogenase: TDSAC_1121.
* alpha-D-Glucose 6-phosphate <=> beta-D-Fructose 6-phosphate (R02740, EC 5.3.1.9). Catalysed by glucose/mannose-6-phosphate isomerase: TDSAC_0728.
* L-Serine => Ammonia + Pyruvate. L-Serine <=> Pyruvate + Ammonia (R00220, EC 4.3.1.17, 4.3.1.19). Catalysed by L-serine dehydratase: TDSAC_1244, TDSAC_1245; threonine dehydratase: TDSAC_1246.
* Formate => CO2. Formate + NAD+ <=> H+ + CO2 + NADH (R00519, EC 1.17.1.9). Catalysed by formate dehydrogenase major subunit: TDSAC_1115, TDSAC_1119, TDSAC_1120; formate dehydrogenase iron-sulfur subunit: TDSAC_1114; formate dehydrogenase subunit gamma: TDSAC_1117.

Name of this pathway: Carbon metabolism - Thermodesulfobium acidiphilum
KEGG pathway taci01200
Class: Pathway map

Carbon metabolism is the most basic aspect of life. This map presents an overall view of central carbon metabolism, where the number of carbons is shown for each compound denoted by a circle, excluding a cofactor (CoA, CoM, THF, or THMPT) that is replaced by an asterisk. The map contains carbon utilization pathways of glycolysis (map00010), pentose phosphate pathway (map00030), and citrate cycle (map00020), and six known carbon fixation pathways (map00710 and map00720) as well as some pathways of methane metabolism (map00680). The six carbon fixation pathways are: (1) reductive pentose phosphate cycle (Calvin cycle) in plants and cyanobacteria that perform oxygenic photosynthesis, (2) reductive citrate cycle in photosynthetic green sulfur bacteria and some chemolithoautotrophs, (3) 3-hydroxypropionate bi-cycle in photosynthetic green nonsulfur bacteria, two variants of 4-hydroxybutyrate pathways in Crenarchaeota called (4) hydroxypropionate-hydroxybutyrate cycle and (5) dicarboxylate-hydroxybutyrate cycle, and (6) reductive acetyl-CoA pathway in methanogenic bacteria.

Modules complete in this genome
* Cysteine biosynthesis, serine => cysteine (M00021)
* Glycolysis, core module involving three-carbon compounds (M00002)
* PRPP biosynthesis, ribose-5P => PRPP (M00005)
* Pentose phosphate pathway, non-oxidative phase, fructose-6P => ribose-5P (M00007)
* Glycine cleavage system (M00621)
* Pyruvate oxidation, pyruvate => acetyl-CoA (M00307)
* Reductive pentose phosphate cycle (Calvin cycle) (M00165)
